Aminoacyl-tRNA biosynthesis in Salmonella enterica subsp. enterica serovar Typhi str. Ty2
Subsystem of Path2Models BMID000000140268, a genome-scale metabolic model of Salmonella enterica subsp. enterica serovar Typhi str. Ty2. It holds 23 reactions and 53 genes.
The model assigns no subsystems; reactions are grouped by the KEGG pathway of their KEGG reaction, so a group may be only a fragment of its pathway. Arrows are two-way because the pipeline did not curate directions.

1. selenophosphate:L-seryl-tRNASec selenium transferase (MNXR55909_i), EC 2.9.1.1
   H(+) + phosphate + L-selenocysteinyl-tRNA(Sec) ⇌ selenophosphate + L-seryl-tRNA(Sec)  (intracellular)
   Genes: t3750 or t3836 or t4480 or MetaCyc_GH9O_4565_MONOMER
   KEGG R08219

2. L-serine:tRNASec ligase (AMP-forming) (MNXR60695_i), EC 6.1.1.11
   H(+) + ATP + L-serine + tRNA(Sec) ⇌ diphosphate(3-) + AMP + L-seryl-tRNA(Sec)  (intracellular)
   Genes: t1971 or MetaCyc_GH9O_2555_MONOMER
   KEGG R08218

3. L-glutamate:tRNA(Glu) ligase (AMP-forming) (MNXR48752_i), EC 6.1.1.17, 6.1.1.24
   ATP + L-glutamate + tRNA(Glu) ⇌ diphosphate(3-) + AMP + L-glutamyl-tRNA(Glu)  (intracellular)
   Genes: t0442 or MetaCyc_GH9O_541_MONOMER
   KEGG R05578

4. L-Isoleucine:tRNA(Ile) ligase (AMP-forming) (MNXR48610_i), EC 6.1.1.5
   H(+) + diphosphate(3-) + AMP + L-isoleucyl-tRNA(Ile) ⇌ L-isoleucine zwitterion + ATP + tRNA(Ile)  (intracellular)
   Genes: t0048 or MetaCyc_GH9O_55_MONOMER
   KEGG R03656

5. L-Asparagine:tRNA(Asn) ligase (AMP-forming) (MNXR48605_i), EC 6.1.1.22
   H(+) + diphosphate(3-) + AMP + Asn-tRNA(Asn) ⇌ L-asparagine zwitterion + ATP + tRNA(Asn)  (intracellular)
   Genes: t1934 or MetaCyc_GH9O_2508_MONOMER
   KEGG R03648

6. L-Histidine:tRNA(His) ligase (AMP-forming) (MNXR48609_i), EC 6.1.1.21
   H(+) + diphosphate(3-) + AMP + L-histidyl-tRNA(His) ⇌ L-histidine zwitterion + ATP + tRNA(His)  (intracellular)
   Genes: t0334 or MetaCyc_GH9O_417_MONOMER
   KEGG R03655

7. L-Phenylalanine:tRNA(Ala) ligase (AMP-forming) (MNXR48614_i), EC 6.1.1.20
   H(+) + diphosphate(3-) + AMP + L-phenylalanyl-tRNA(Phe) ⇌ ATP + tRNA(Phe) + L-phenylalanine  (intracellular)
   Genes: t1218 or t1219 or MetaCyc_GH9O_1996_MONOMER or MetaCyc_GH9O_1997_MONOMER
   KEGG R03660

8. L-Arginine:tRNA(Arg) ligase (AMP-forming) (MNXR48603_i), EC 6.1.1.19
   2 H(+) + diphosphate(3-) + AMP + Arg-tRNA(Arg) ⇌ ATP + L-argininium(1+) + tRNA(Arg)  (intracellular)
   Genes: t0968 or MetaCyc_GH9O_1251_MONOMER
   KEGG R03646

9. L-Glutamine:tRNA(Gln) ligase (AMP-forming) (MNXR35885_i), EC 6.1.1.18
   H(+) + diphosphate(3-) + AMP + Gln-tRNA(Gln) ⇌ ATP + L-glutamine zwitterion + tRNA(Gln)  (intracellular)
   Genes: t2189 or MetaCyc_GH9O_2852_MONOMER
   KEGG R03652

10. L-Cysteine:tRNA(Cys) ligase (AMP-forming) (MNXR55176_i), EC 6.1.1.16
   H(+) + ATP + L-cysteine zwitterion + tRNA(Cys) ⇌ diphosphate(3-) + AMP + L-cysteinyl-tRNA(Cys)  (intracellular)
   Genes: t2324 or MetaCyc_GH9O_3020_MONOMER
   KEGG R03650

11. glycine:tRNA(Gly) ligase (AMP-forming) (MNXR48608_i), EC 6.1.1.14
   H(+) + diphosphate(3-) + AMP + glycyl-tRNA(Gly) ⇌ glycine + ATP + tRNA(Gly)  (intracellular)
   Genes: t3863 or t3864 or MetaCyc_GH9O_4527_MONOMER or MetaCyc_GH9O_4528_MONOMER
   KEGG R03654

12. L-Aspartate:tRNA(Asp) ligase (AMP-forming) (MNXR55086_i), EC 6.1.1.12, 6.1.1.23
   ATP + L-aspartate(1-) + tRNA(Asp) ⇌ diphosphate(3-) + AMP + L-aspartyl-tRNA(Asn)  (intracellular)
   Genes: t0976 or MetaCyc_GH9O_1261_MONOMER
   KEGG R05577

13. L-Serine:tRNA(Ser) ligase (AMP-forming) (MNXR48615_i), EC 6.1.1.11
   H(+) + diphosphate(3-) + AMP + L-seryl-tRNA(Ser) ⇌ ATP + L-serine + tRNA(Ser)  (intracellular)
   Genes: t1971 or MetaCyc_GH9O_2555_MONOMER
   KEGG R03662

14. L-Methionine:tRNAMet ligase (AMP-forming) (MNXR48613_i), EC 6.1.1.10
   H(+) + diphosphate(3-) + AMP + Met-tRNA(Met) ⇌ ATP + L-methionine zwitterion + tRNA(Met)  (intracellular)
   Genes: t0701 or MetaCyc_GH9O_864_MONOMER
   KEGG R03659

15. L-Valine:tRNAVal ligase (AMP-forming) (MNXR50045_i), EC 6.1.1.9
   H(+) + diphosphate(3-) + AMP + L-valyl-tRNA(Val) ⇌ L-valine zwitterion + ATP + tRNA(Val)  (intracellular)
   Genes: t4510 or MetaCyc_GH9O_5622_MONOMER
   KEGG R03665

16. L-Alanine:tRNA(Ala) ligase (AMP-forming) (MNXR39686_i), EC 6.1.1.7
   H(+) + diphosphate(3-) + AMP + Ala-tRNA(Ala) ⇌ ATP + L-alanine zwitterion + tRNA(Ala)  (intracellular)
   Genes: t2728 or MetaCyc_GH9O_3505_MONOMER
   KEGG R03038

17. L-Lysine:tRNALys ligase (AMP-forming) (MNXR55679_i), EC 6.1.1.6
   H(+) + ATP + L-lysinium(1+) + MNXM95609 ⇌ diphosphate(3-) + AMP + L-lysyl-tRNA(Lys)  (intracellular)
   Genes: t2958 or t4396 or MetaCyc_GH9O_3777_MONOMER or MetaCyc_GH9O_5464_MONOMER
   KEGG R03658

18. L-Leucine:tRNA(Leu) ligase (AMP-forming) (MNXR48611_i), EC 6.1.1.4
   H(+) + diphosphate(3-) + AMP + Leu-tRNA(Leu) ⇌ L-leucine zwitterion + ATP + tRNA(Leu)  (intracellular)
   Genes: t2219 or MetaCyc_GH9O_2895_MONOMER
   KEGG R03657

19. L-Threonine:tRNA(Thr) ligase (AMP-forming) (MNXR48616_i), EC 6.1.1.3
   H(+) + diphosphate(3-) + AMP + L-threonyl-tRNA(Thr) ⇌ L-threonine zwitterion + ATP + tRNA(Thr)  (intracellular)
   Genes: t1213 or MetaCyc_GH9O_2002_MONOMER
   KEGG R03663

20. L-Tryptophan -tRNA(Trp) ligase (AMP-forming) (MNXR48617_i), EC 6.1.1.2
   H(+) + diphosphate(3-) + AMP + L-tryptophyl-tRNA(Trp) ⇌ ATP + tRNA(Trp) + L-tryptophan zwitterion  (intracellular)
   Genes: t4024 or t4557 or MetaCyc_GH9O_4321_MONOMER or MetaCyc_GH9O_5660_MONOMER
   KEGG R03664

21. L-Tyrosine:tRNA(Tyr) ligase (AMP-forming) (MNXR39679_i), EC 6.1.1.1
   H(+) + diphosphate(3-) + AMP + L-tyrosyl-tRNA(Tyr) ⇌ ATP + L-tyrosine zwitterion + tRNA(Tyr)  (intracellular)
   Genes: t1317 or MetaCyc_GH9O_1869_MONOMER
   KEGG R02918

22. L-proline:tRNA(Pro) ligase (AMP-forming) (MNXR39691_i), EC 6.1.1.15
   H(+) + diphosphate(3-) + AMP + L-prolyl-tRNA(Pro) ⇌ L-proline + ATP + tRNA(Pro)  (intracellular)
   Genes: t0245 or MetaCyc_GH9O_307_MONOMER
   KEGG R03661

23. 10-Formyltetrahydrofolate:L-methionyl-tRNA N-formyltransferase (MNXR55425_i), EC 2.1.2.9
   (6S)-5,6,7,8-tetrahydrofolate + N-formylmethionyl-tRNA(fMet) ⇌ 10-formyltetrahydrofolate(2-) + Met-tRNA(Met)  (intracellular)
   Genes: t4097
   KEGG R03940